One subsystem of Parageobacillus_toebii_MAG_03_testmultiplegenomes (TheMEMOLab/SalmonMicrobialGenomeAtlas_SMGA), a genome-scale metabolic model of Parageobacillus toebii: 4 reactions and 3 genes.

1. a-galactosidase (melibiose), EC 3.2.1.22
   H2O + Melibiose -> D-Galactose + D-glucose  (cytosol)
   Genes: Parageobacillus_toebii_MAG_03__testmultiplegenomes.RAST.CDS.965 or Parageobacillus_toebii_MAG_03__testmultiplegenomes.RAST.CDS.1117

2. a-galactosidase (stachyose)
   H2O + Stachyose <-> D-Galactose + Raffinose  (cytosol)
   Genes: Parageobacillus_toebii_MAG_03__testmultiplegenomes.RAST.CDS.1117 or Parageobacillus_toebii_MAG_03__testmultiplegenomes.RAST.CDS.965

3. Raffinose galactohydrolase, EC 3.2.1, 3.2.1.22
   H2O + Raffinose -> D-Galactose + Sucrose  (cytosol)
   Genes: Parageobacillus_toebii_MAG_03__testmultiplegenomes.RAST.CDS.1117 or Parageobacillus_toebii_MAG_03__testmultiplegenomes.RAST.CDS.965

4. sucrose hydrolyzing enzyme, EC 2.4.1.10, 2.4.1.4, 2.4.1.9
   H2O + Sucrose -> D-Fructose + D-glucose  (cytosol)
   Genes: Parageobacillus_toebii_MAG_03__testmultiplegenomes.RAST.CDS.2343

Genes: Parageobacillus_toebii_MAG_03__testmultiplegenomes.RAST.CDS.965, Parageobacillus_toebii_MAG_03__testmultiplegenomes.RAST.CDS.1117, Parageobacillus_toebii_MAG_03__testmultiplegenomes.RAST.CDS.2343

Subsystem: Plant polysaccharide degradation